Pyruvate metabolism - Saccharolobus islandicus M.14.25
KEGG pathway sia00620
Organism: Saccharolobus islandicus M.14.25 (Prokaryotes > Archaea > Thermoproteota > Saccharolobus)
Projected from a reference pathway through KEGG orthologs, so not all of it need apply to this organism.
Class: Metabolism > Carbohydrate metabolism

Pyruvate oxidation, pyruvate => acetyl-CoA (module M00307, complete in this genome):
Step 1: Pyruvate + Thiamin diphosphate => 2-(alpha-Hydroxyethyl)thiamine diphosphate. Reaction R00014. No gene is listed for this step.
Step 2: 2-(alpha-Hydroxyethyl)thiamine diphosphate + Enzyme N6-(lipoyl)lysine => [Dihydrolipoyllysine-residue acetyltransferase] S-acetyldihydrolipoyllysine + Thiamin diphosphate. Reaction R03270. No gene is listed for this step.
Step 3: [Dihydrolipoyllysine-residue acetyltransferase] S-acetyldihydrolipoyllysine <=> Acetyl-CoA + Enzyme N6-(dihydrolipoyl)lysine. Acetyl-CoA + Enzyme N6-(dihydrolipoyl)lysine <=> CoA + [Dihydrolipoyllysine-residue acetyltransferase] S-acetyldihydrolipoyllysine (R02569, EC 2.3.1.12). Catalysed by pyruvate dehydrogenase E2 component (dihydrolipoyllysine-residue acetyltransferase): M1425_0843.
- Alternative to steps 1-3: Pyruvate => Acetyl-CoA. Pyruvate + CoA + NAD+ <=> Acetyl-CoA + CO2 + NADH + H+ (R00209, EC 1.2.1.104). Catalysed by dihydrolipoyl dehydrogenase: M1425_0839, M1425_1105, M1425_2745; pyruvate dehydrogenase E2 component (dihydrolipoyllysine-residue acetyltransferase): M1425_0843. Alternatively: 2 Reduced ferredoxin + Acetyl-CoA + CO2 + 2 H+ <=> 2 Oxidized ferredoxin + Pyruvate + CoA (R01196, EC 1.2.7.1, 1.2.7.11). Catalysed by pyruvate ferredoxin oxidoreductase alpha subunit: M1425_0344, M1425_2568; pyruvate ferredoxin oxidoreductase beta subunit: M1425_0343, M1425_0371, M1425_2569; pyruvate ferredoxin oxidoreductase delta subunit: M1425_0345, M1425_0373, M1425_2567; pyruvate ferredoxin oxidoreductase gamma subunit: M1425_0374, M1425_2566; 2-oxoglutarate/2-oxoacid ferredoxin oxidoreductase subunit alpha: M1425_2482; 2-oxoglutarate/2-oxoacid ferredoxin oxidoreductase subunit beta: M1425_2481.
Step 4: Enzyme N6-(dihydrolipoyl)lysine <=> Enzyme N6-(lipoyl)lysine. Enzyme N6-(dihydrolipoyl)lysine + NAD+ <=> Enzyme N6-(lipoyl)lysine + NADH + H+ (R07618, EC 1.8.1.4). Catalysed by dihydrolipoyl dehydrogenase: M1425_0839, M1425_1105, M1425_2745.

CAM (Crassulacean acid metabolism), dark (module M00168, complete in this genome):
Step 1: Phosphoenolpyruvate + CO2 => Oxaloacetate. Orthophosphate + Oxaloacetate <=> H2O + Phosphoenolpyruvate + CO2 (R00345, EC 4.1.1.31). Catalysed by phosphoenolpyruvate carboxylase: M1425_0069.
Step 2: Oxaloacetate <=> (S)-Malate. (S)-Malate + NAD+ <=> Oxaloacetate + NADH + H+ (R00342, EC 1.1.1.37). Catalysed by malate dehydrogenase: M1425_2725.

Further reactions:
- Pyruvate <=> Phosphoenolpyruvate. ATP + Pyruvate + H2O <=> AMP + Phosphoenolpyruvate + Orthophosphate (R00199, EC 2.7.9.2). Catalysed by pyruvate, water dikinase: M1425_1336.
- Phosphoenolpyruvate => Pyruvate. ATP + Pyruvate <=> ADP + Phosphoenolpyruvate (R00200, EC 2.7.1.40). Catalysed by pyruvate kinase: M1425_1242.
- Acetyl phosphate => Acetate. Acetyl phosphate + H2O <=> Acetate + Orthophosphate (R00317, EC 3.6.1.7). Catalysed by acylphosphatase: M1425_1333.
- Acetate <=> Acetyl-CoA. ATP + Acetate + CoA <=> ADP + Acetyl-CoA + Orthophosphate (R00229, EC 6.2.1.13). Catalysed by acetate---CoA ligase (ADP-forming): M1425_0734.
- Acetate <=> Acetyl adenylate. ATP + Acetate <=> Diphosphate + Acetyl adenylate (R00316, EC 6.2.1.1). Catalysed by acetyl-CoA synthetase: M1425_0033, M1425_0661, M1425_0671, M1425_0681, M1425_0704, M1425_0804, M1425_0851, M1425_2445.
- Acetyl adenylate <=> Acetyl-CoA. Acetyl adenylate + CoA <=> AMP + Acetyl-CoA (R00236, EC 6.2.1.1). Catalysed by acetyl-CoA synthetase: M1425_0033, M1425_0661, M1425_0671, M1425_0681, M1425_0704, M1425_0804, M1425_0851, M1425_2445.
- Acetyl-CoA => Acetoacetyl-CoA. 2 Acetyl-CoA <=> CoA + Acetoacetyl-CoA (R00238, EC 2.3.1.9). Catalysed by acetyl-CoA C-acetyltransferase: M1425_0173, M1425_0678, M1425_0679, M1425_0816, M1425_1586, M1425_2435, M1425_2619, M1425_2687.
- Acetyl-CoA => (S)-Malate. (S)-Malate + CoA <=> Acetyl-CoA + H2O + Glyoxylate (R00472, EC 2.3.3.9). Catalysed by malate synthase: M1425_0658.
- (S)-Malate <=> Pyruvate. (S)-Malate + NAD+ <=> Pyruvate + CO2 + NADH + H+ (R00214, EC 1.1.1.38). Catalysed by malate dehydrogenase (oxaloacetate-decarboxylating): M1425_2439.
- Acetyl-CoA => alpha-Isopropylmalate. alpha-Isopropylmalate + CoA <=> Acetyl-CoA + 3-Methyl-2-oxobutanoic acid + H2O (R01213, EC 2.3.3.13). Catalysed by 2-isopropylmalate synthase: M1425_0200, M1425_1245, M1425_1999.
- (R)-Lactate => Pyruvate. (R)-Lactate + 2 Ferricytochrome c <=> Pyruvate + 2 Ferrocytochrome c + 2 H+ (R00197, EC 1.1.2.4). Catalysed by D-lactate dehydrogenase (cytochrome): M1425_2208.
- Phosphoenolpyruvate => Pyruvate. Nucleoside triphosphate + Pyruvate <=> NDP + Phosphoenolpyruvate (R02320, EC 2.7.1.40). Catalysed by pyruvate kinase: M1425_1242.
- Oxaloacetate <=> Phosphoenolpyruvate. GTP + Oxaloacetate <=> GDP + Phosphoenolpyruvate + CO2 (R00431, EC 4.1.1.32). Catalysed by phosphoenolpyruvate carboxykinase (GTP): M1425_0395.
- Oxaloacetate <=> Phosphoenolpyruvate. ITP + Oxaloacetate <=> IDP + Phosphoenolpyruvate + CO2 (R00726, EC 4.1.1.32). Catalysed by phosphoenolpyruvate carboxykinase (GTP): M1425_0395.
- (S)-Malate <=> Fumarate. (S)-Malate <=> Fumarate + H2O (R01082, EC 4.2.1.2). Catalysed by fumarate hydratase, class II: M1425_1146.
- Ethanol <=> Acetaldehyde. Ethanol + NAD+ <=> Acetaldehyde + NADH + H+ (R00754, EC 1.1.1.1). Catalysed by alcohol dehydrogenase, propanol-preferring: M1425_0291, M1425_0394, M1425_0848.

Modules complete in this genome:
- CAM (Crassulacean acid metabolism), dark (M00168)
- Pyruvate oxidation, pyruvate => acetyl-CoA (M00307)
